Bacteroides_59 (cgj-tang/MAMBO_MCMC_run): Starch and sucrose metabolism
Organism: an organism or community that the file does not name
7 reactions and 19 genes.
The model file names no subsystems; reactions are grouped by the subsystem or pathway that their identifiers have in BiGG, VMH, KEGG or MetaCyc, so a group may be only a fragment of its pathway.

reaction | equation | compartment | EC | gene rule | PMID
rxn08126_c0: Amylomaltase (maltotriose) | Maltose + Amylotriose <=> D-Glucose + Maltotetraose | cytosol_0 | 2.4.1.25, 2.4.1.8, 3.2.1.20 | kb|g.1678.peg.2083 | -
rxn08127_c0: Amylomaltase (maltotetraose) | Maltose + Maltotetraose <=> D-Glucose + Maltopentaose | cytosol_0 | 2.4.1.25, 2.4.1.8, 3.2.1.20 | kb|g.1678.peg.2083 | -
rxn08128_c0: Amylomaltase (maltopentaose) | Maltose + Maltopentaose <=> D-Glucose + Maltohexaose | cytosol_0 | 2.4.1.25, 2.4.1.8, 3.2.1.20 | kb|g.1678.peg.2083 | -
rxn00222_c0: 1,4-beta-D-Glucan glucohydrolase | H2O + CELB => 2 D-Glucose | cytosol_0 | 3.2.1.21, 3.2.1.74 | (kb|g.1678.peg.3116) or (kb|g.1678.peg.1913) or (kb|g.1678.peg.1514) or (kb|g.1678.peg.812) or (kb|g.1678.peg.745) or (kb|g.1678.peg.1547) or (kb|g.1678.peg.1573) or (kb|g.1678.peg.2136) or (kb|g.1678.peg.2836) or (kb|g.1678.peg.3636) or (kb|g.1678.peg.627) | -
rxn00020_c0: beta-D-Glucoside glucohydrolase | H2O + CELB => 2 beta-D-Glucose | cytosol_0 | 3.2.1.21 | ((kb|g.1678.peg.3116) or (kb|g.1678.peg.1913) or (kb|g.1678.peg.1514) or (kb|g.1678.peg.812) or (kb|g.1678.peg.745) or (kb|g.1678.peg.1547) or (kb|g.1678.peg.1573) or (kb|g.1678.peg.2136) or (kb|g.1678.peg.2836) or (kb|g.1678.peg.3636) or (kb|g.1678.peg.627)) or ((kb|g.1678.peg.2188) or (kb|g.1678.peg.1536)) | -
rxn01967_c0: beta-D-Glucose 1-phosphate 1,6-phosphomutase | beta-D-Glucose 1-phosphate <=> beta-D-Glucose 6-phosphate | cytosol_0 | 5.4.2.6 | kb|g.1678.peg.117 | -
rxn00022_c0: alpha-D-Glucoside glucohydrolase | H2O + Maltose => 2 D-Glucose | cytosol_0 | 3.2.1.20 | ((kb|g.1678.peg.289) or (kb|g.1678.peg.356) or (kb|g.1678.peg.967)) or (kb|g.1678.peg.2639) | -